One subsystem of AGORA2 Clostridioides difficile 630, a genome-scale metabolic model of Clostridioides difficile 630, version 2.01: 6 reactions and 9 genes.

- N-Acetyl-D-galactosaminyl-1,4-beta-N-acetylneuraminyl-2,3-alpha-D- galactosyl-1,4-beta-D-glucosylceramide + Water ⇌ N-acetylneuraminate + GA2 in the cytosol. N-Acetyl-D-galactosaminyl-(N-acetylneuraminyl)-D-galactosyl-D-glucosylceramide Hydrolase, encoded by CDIF630_RS17090 or CDIF630_RS02565 or CDIF630_RS04765 or CDIF630_RS16940 or WP_009901552.1.
- beta-D-Galactosyl-1,4-beta-D-glucosylceramide + N-acetylneuraminate ⇌ alpha-N-acetylneuraminosyl-(2->3)-beta-D-galactosyl-(1->4)-beta-D-glucosylceramide(1-) + Water in the cytosol. (N-Acetylneuraminyl)-D-galactosyl-D-glucosylceramide hydrolase, encoded by CDIF630_RS02565 or CDIF630_RS17090 or CDIF630_RS04765 or CDIF630_RS16940 or WP_009901552.1.
- Water + sphingomyelin betaine → choline phosphate(1-) + N-acylsphingosine + proton in the cytosol. Sphingomyelin Phosphodiesterase (EC 3.1.4.12), encoded by CDIF630_RS04105 or CDIF630_RS01565 or CDIF630_RS04100.
- Phosphodimethylethanolamine + S-Adenosyl-L-methionine ⇌ S-Adenosyl-L-homocysteine + choline phosphate(1-) in the cytosol. S-Adenosyl-L-Methionine:Phosphodimethylethanolamine N-Methyltransferase (EC 2.1.1.103), encoded by cobA.
- N-methylethanolaminium phosphate(1-) + S-Adenosyl-L-methionine ⇌ Phosphodimethylethanolamine + S-Adenosyl-L-homocysteine + 2 proton in the cytosol. S-Adenosyl-L-Methionine:Methylethanolamine Phosphate N-Methyltransferase (EC 2.1.1.103), encoded by cobA.
- N-acetylneuraminosyl-D-galactosyl-N-acetyl-D-galactosaminyl-(N-acetylneuraminosyl)-D-galactosyl-D-glucosylceramide dianion + Water → N-acetylneuraminate + ganglioside GM1 in the cytosol. Sialidase, Cytosol (Neu2), encoded by WP_009901552.1 or CDIF630_RS16940 or CDIF630_RS04765 or CDIF630_RS02565 or CDIF630_RS17090.

Subsystem: Sphingolipid metabolism